484882.0 (lanl/friendlyNets): Nitrogen metabolism
Organism: Falsiroseomonas stagni
3 reactions and 3 genes.
The model file names no subsystems; reactions are grouped by the subsystem or pathway that their identifiers have in BiGG, VMH, KEGG or MetaCyc, so a group may be only a fragment of its pathway.

- H+ + H2CO3 ⇌ H2O + CO2 in the cytosol. carbonate hydro-lyase (carbon-dioxide-forming) (EC 4.2.1.1), encoded by SFK53735.1 or SFK21856.1.
- Cyanate + H+ + H2CO3 ⇌ Carbamate + CO2 in the cytosol. Cyanate C-N-lyase (EC 4.2.1.104), encoded by SFK94152.1.
- 2 H+ + Carbamate → CO2 + NH3 in the cytosol. carbamate hydro-lyase (EC 3.5.1.110, 4.2.1.104), no gene assigned.

Genes: SFK53735.1, SFK21856.1, SFK94152.1